Folate metabolism in Streptococcus agalactiae MRI Z1 038
Subsystem of AGORA2 Streptococcus agalactiae MRI Z1 038, a genome-scale metabolic model of Streptococcus agalactiae MRI Z1 038, version 2.01. It holds 27 reactions and 26 genes.

reaction | equation | compartment | EC | gene rule | PMID
4-amino-4-deoxychorismate synthase | chorismate + L-glutamine -> 4-amino-4-deoxychorismate + L-glutamate | cytosol | 2.6.1.85 | SAG0145_RS217540 or SAG0145_RS214000 | -
4-aminobenzoate synthase | 4-amino-4-deoxychorismate -> 4-Aminobenzoate + H+ + Pyruvate | cytosol | 4.1.3.38 | SAG0145_RS214000 or WP_000134312.1 | -
dihydropteroate synthase | 2-Amino-4-hydroxy-6-hydroxymethyl-7,8-dihydropteridine + 4-Aminobenzoate -> Dihydropteroate + H2O | cytosol | 2.5.1.15 | (folP or SAG0145_RS212640) or aroA | -
dihydrofolate synthase | ATP + Dihydropteroate + L-glutamate -> ADP + 7,8-Dihydrofolate + H+ + phosphate | cytosol | 6.3.2.12 | (SAG0145_RS212630 or WP_021075664.1) and SAG0145_RS212630 | -
dihydrofolate reductase | 7,8-Dihydrofolate + NADP+ <-> Folate + NADPH | cytosol | 1.5.1.3 | QOR44_RS06445 or WP_000358401.1 or SAG0145_RS220570 | -
Dihydrofolate Reductase | 7,8-Dihydrofolate + H+ + NADPH <-> NADP+ + 5,6,7,8-Tetrahydrofolate | cytosol | 1.5.1.3 | QOR44_RS06445 or WP_000358401.1 or SAG0145_RS220570 | -
5-Formyltetrahydrofolate:L-glutamate N-formiminotransferase | 5-formyltetrahydrofolate(2-) + L-glutamate <-> H+ + N-Formyl-L-glutamate + 5,6,7,8-Tetrahydrofolate | cytosol | - | fmt or SAG0145_RS216500 | -
TetrahydrofolateL-glutamate gamma-ligase (ADP-forming) | ATP + L-glutamate + 5,6,7,8-Tetrahydrofolate -> ADP + H+ + phosphate + Tetrahydrofolyl-[Glu](2) | cytosol | 6.3.2.17 | SAG0145_RS212630 and (WP_021075664.1 or SAG0145_RS212630) | -
Formate-Tetrahydrofolate Ligase | ATP + Formate + 5,6,7,8-Tetrahydrofolate -> 10-Formyltetrahydrofolate + ADP + phosphate | cytosol | 6.3.2.17 | WP_000845309.1 or SAG0145_RS218375 | -
Folylpolyglutamate Synthetase (10Fthf) | 10-Formyltetrahydrofolate + ATP + 4 L-glutamate -> 10-formyltetrahydrofolate-[Glu](5) + ADP + 3 H2O + H+ + phosphate | cytosol | 6.3.2.17 | (SAG0145_RS212630 or WP_021075664.1) and SAG0145_RS212630 | -
Methenyltetrahydrofolate Cyclohydrolase | H2O + 5,10-Methenyltetrahydrofolate <-> 10-Formyltetrahydrofolate + H+ | cytosol | 3.5.4.9 | (WP_000845309.1 or SAG0145_RS218375) or (SAG0145_RS217695 and SAG0145_RS217695) | -
Glutamate formiminotransferase (EC 2.1.2.5) @ Glutamate formyltransferase | 5-Formiminotetrahydrofolate + L-glutamate <-> N-Formimidoyl-L-glutamate + H+ + 5,6,7,8-Tetrahydrofolate | cytosol | 2.1.2.5 | SAG0145_RS216500 or fmt | -
Glycine Cleavage System | Glycine + NAD+ + 5,6,7,8-Tetrahydrofolate -> CO2 + 5,10-Methylenetetrahydrofolate + NADH + Ammonium | cytosol | 2.1.2.10 | SAG0145_RS214120 or WP_000685111.1 | -
methylenetetrahydrofolate reductase NADPH2 | 5-Methyltetrahydrofolate + NADP+ <-> 2 H+ + 5,10-Methylenetetrahydrofolate + NADPH | cytosol | 1.5.1.20 | SAG0145_RS212835 | -
Methylenetetrahydrofolate Dehydrogenase (NADP) | 5,10-Methylenetetrahydrofolate + NADP+ <-> 5,10-Methenyltetrahydrofolate + NADPH | cytosol | 1.5.1.5 | SAG0145_RS217695 and SAG0145_RS217695 | -
aminomethyltransferase | 5-formyltetrahydrofolate(2-) + H+ <-> H2O + 5,10-Methenyltetrahydrofolate | cytosol | - | SAG0145_RS214120 or WP_000685111.1 | -
rxn03005 | N2-Formyl-N1-(5-phospho-D-ribosyl)glycinamide + 2 H+ + 5,6,7,8-Tetrahydrofolate <-> N1-(5-Phospho-D-ribosyl)glycinamide + H2O + 5,10-Methenyltetrahydrofolate | cytosol | - | WP_000685111.1 or SAG0145_RS214120 | -
dihydropteroate synthase | 2-Amino-4-hydroxy-6-hydroxymethyl-7,8-dihydropteridine diphosphate + 4-Aminobenzoate -> Dihydropteroate + Diphosphate | cytosol | 2.5.1.15 | (folP or SAG0145_RS212640) or aroA | -
alkaline phosphatase (Dihydroneopterin) | 7,8-dihydroneopterin 3-triphosphate(4-) + 3 H2O -> Dihydroneopterin + 2 H+ + 3 phosphate | cytosol | 3.1.3.1 | - | -
dihydroneopterin aldolase | Dihydroneopterin -> 2-Amino-4-hydroxy-6-hydroxymethyl-7,8-dihydropteridine + glycolaldehyde | cytosol | 4.1.2.25 | folB or SAG0145_RS212645 | -
2-amino-4-hydroxy-6-hydroxymethyldihydropteridine diphosphokinase | 2-Amino-4-hydroxy-6-hydroxymethyl-7,8-dihydropteridine + ATP -> 2-Amino-4-hydroxy-6-hydroxymethyl-7,8-dihydropteridine diphosphate + AMP + H+ | cytosol | 2.7.6.3 | SAG0145_RS212650 | -
Meso-diaminopimelate D-dehydrogenase | meso-2,6-Diaminoheptanedioate + H2O + NADP+ <-> H+ + L-2-Amino-6-oxopimelate + NADPH + Ammonium | cytosol | 1.4.1.16 | WP_000200435.1 | -
5-Formethyltetrahydrofolate Cyclo-Ligase | 5-formyltetrahydrofolate(2-) + ATP -> ADP + 5,10-Methenyltetrahydrofolate + phosphate | cytosol | 6.3.3.2 | WP_000412413.1 or SAG0145_RS220100 | -
GTP 7, 8-8, 9-Dihydrolase | GTP + H2O -> Formamidopyrimidine nucleoside triphosphate | cytosol | 3.5.4.16 | SAG0145_RS212635 | -
Formamidopyrimidine Nucleoside Triphosphate 7, 8-8, 9-Dihydrolase | Formamidopyrimidine nucleoside triphosphate + H2O -> 2,5-Diaminopyrimidine nucleoside triphosphate + Formate + H+ | cytosol | 3.5.4.16 | SAG0145_RS212635 | -
GTP 7, 8-8, 9-Dihydrolase | 2,5-Diaminopyrimidine nucleoside triphosphate -> 2,5-Diamino-6-(5-triphosphoryl-3,4-trihydroxy-2-oxopentyl)- amino-4-oxopyrimidine | cytosol | 3.5.4.16 | SAG0145_RS212635 | -
2-Amino-4-Hydroxy-6- (Erythro-1, 2, 3-Trihydroxypropyl) Dihydropteridine Triphosphate 7, 8-8, 9-Dihydrolase | 7,8-dihydroneopterin 3-triphosphate(4-) + H2O -> 2,5-Diamino-6-(5-triphosphoryl-3,4-trihydroxy-2-oxopentyl)- amino-4-oxopyrimidine | cytosol | 3.5.4.16 | SAG0145_RS212635 | -